yl2_transposed_filled_constrained (YahyaFarooqi/AntiGEM): Lipids
Organism: Bacillus subtilis subsp. subtilis str. 168
28 reactions and 21 genes.
The model file names no subsystems; reactions are grouped by the subsystem or pathway that their identifiers have in BiGG, VMH, KEGG or MetaCyc, so a group may be only a fragment of its pathway.

1. Acetyl CoA C acyltransferase  decanoyl CoA, EC 2.3.1.16
   Acetyl-CoA + Decanoyl CoA <=> 3-Oxododecanoyl-CoA + CoA  (cytosol)
   Genes: fadA [BSU32830]

2. Acetyl CoA C acyltransferase  dodecanoyl CoA
   Acetyl-CoA + Dodecanoyl CoA n C120CoA <=> 3-Oxotetradecanoyl-CoA + CoA  (cytosol)
   Genes: fadA [BSU32830]

3. 3 hydroxyacyl CoA dehydrogenase  acetoacetyl CoA, EC 1.1.1.35
   Acetoacetyl-CoA + H+ + NADH <=> S 3 Hydroxybutyryl CoA + NAD+  (cytosol)
   Genes: fadN [BSU32840] or mmgB [BSU24160]

4. 3 hydroxyacyl CoA dehydratase  3 hydroxybutanoyl CoA, EC 4.2.1.150, 4.2.1.17, 4.2.1.55
   S 3 Hydroxybutyryl CoA <=> Crotonoyl-CoA + H2O  (cytosol)
   Genes: ldeF [BSU18220] or fadB [BSU28540]

5. Enoyl CoA hydratase  bacterial, EC 4.2.1.17
   2-Methylprop-2-enoyl-CoA + H2O + H+ <=> S 3 Hydroxyisobutyryl CoA  (cytosol)
   Genes: ldeF [BSU18220] or fadB [BSU28540]

6. 3 hydroxyacyl CoA dehydratase  3 hydroxydodecanoyl CoA, EC 4.2.1.17, 4.2.1.74
   (S)-3-Hydroxydodecanoyl-CoA <=> H2O + Trans Dodec 2 enoyl CoA  (cytosol)
   Genes: fadB [BSU28540] or ldeF [BSU18220]

7. Acyl CoA dehydrogenase  dodecanoyl CoA
   Dodecanoyl CoA n C120CoA + NAD+ <=> H+ + NADH + Trans Dodec 2 enoyl CoA  (cytosol)
   Genes: mmgC [BSU24150] or acdA [BSU37170]

8. Fatty acid  CoA ligase  Iso C140
   ATP + CoA + Fatty acid (Iso-C14:0) <=> AMP + Iso C140 CoA + Diphosphate  (cytosol)
   Genes: ldeI [BSU18250] or yhfT [BSU10360] or lcfA [BSU28560] or lcfB [BSU10270]

9. 1 acylglycerol 3 phosphate O acyltransferase
   0.01 1 Acyl sn glycerol 3 phsophate + 0.07 Iso C170 CoA + 0.17 Anteiso C170 CoA + 0.01 Iso C140 CoA + 0.2 Iso C150 CoA + 0.34 Anteiso C150 CoA + 0.05 Iso C160 CoA + 0.1 Palmitoyl-CoA (n-C16:0CoA) + 0.03 Stearyl CoA n C180CoA + 0.03 Tetradecanoyl-CoA (n-C14:0CoA) <=> 0.01 1 2 diacyl sn glycerol 3 phosphate + CoA  (cytosol)
   Genes: plsC [BSU09540]

10. Phosphatidic acid phosphatase
   0.01 1 2 diacyl sn glycerol 3 phosphate + H2O => 0.01 1 2 diacylglycerol + Phosphate  (cytosol)

11. UDP glucosyltransferase  monoglucosyl
   0.01 1 2 diacylglycerol + UDPglucose => H+ + 0.01 Monoglucosyl 1 2 diacylglycerol + UDP  (cytosol)
   Genes: ugtP [BSU21920]

12. UDP glucosyltransferase  triglucosyl
   0.01 1 2 diacylglycerol + 3 UDPglucose => 3 H+ + 0.01 Triglucosyl 1 2 diacylglycerol + 3 UDP  (cytosol)
   Genes: ugtP [BSU21920]

13. UDP glucosyltransferase  diglucosyl
   0.01 1 2 diacylglycerol + 2 UDPglucose => 0.01 Diglucosyl 1 2 diacylglycerol + 2 H+ + 2 UDP  (cytosol)
   Genes: ugtP [BSU21920]

14. Phosphatidate cytidylyltransferase
   0.01 1 2 diacyl sn glycerol 3 phosphate + CTP + H+ => 0.01 CDPdiacylglycerol B subtilis + Diphosphate  (cytosol)
   Genes: cdsA [BSU16540]

15. CDPdiacylglycerolsn glycerol 3 phosphate 3 phosphatidyltransferase
   0.01 CDPdiacylglycerol B subtilis + Glycerol 3-phosphate => CMP + H+ + 0.01 Phosphatidylglycerophosphate B subtilis  (cytosol)
   Genes: pgsA [BSU16920]

16. Phosphatidylglycerophosphate phosphohydrolase
   H2O + 0.01 Phosphatidylglycerophosphate B subtilis => 0.01 Phosphatidylglycerol B subtils + Phosphate  (cytosol)

17. Cardiolipin synthase
   0.02 Phosphatidylglycerol B subtils => 0.01 Cardiolipin B subtilis + Glycerol  (cytosol)
   Genes: clsB [BSU37190] or clsC [BSU37240] or clsA [BSU36590]

18. Lysylphosphatidylglycerol synthesis
   ATP + L-Lysine + 0.01 Phosphatidylglycerol B subtils => AMP + H+ + 0.01 Lysylphophatidylglycerol + Diphosphate  (cytosol)
   Genes: BG12900

19. CDPdiacylglycerol serine O phosphatidyltransferase
   0.01 CDPdiacylglycerol B subtilis + L-Serine => CMP + H+ + 0.01 Phosphatidylserine B subtilis  (cytosol)
   Genes: pssA [BSU02270]

20. Phosphatidylserine decarboxylase
   0.01 Phosphatidylserine B subtilis => CO2 + 0.01 Phosphatidylethanolamine B subtilis  (cytosol)
   Genes: psd [BSU02290]

21. Glycerol 3 phosphate O acyltransferase
   0.07 Iso C170 CoA + 0.17 Anteiso C170 CoA + 0.01 Iso C140 CoA + 0.2 Iso C150 CoA + 0.34 Anteiso C150 CoA + 0.05 Iso C160 CoA + Glycerol 3-phosphate + 0.1 Palmitoyl-CoA (n-C16:0CoA) + 0.03 Stearyl CoA n C180CoA + 0.03 Tetradecanoyl-CoA (n-C14:0CoA) => 0.01 1 Acyl sn glycerol 3 phsophate + CoA  (cytosol)

22. Fatty acid  CoA ligase  Iso C150
   ATP + CoA + Fatty acid (Iso-C15:0) <=> AMP + Iso C150 CoA + Diphosphate  (cytosol)
   Genes: yhfT [BSU10360] or ldeI [BSU18250] or lcfA [BSU28560] or lcfB [BSU10270]

23. Acyl CoA dehydrogenase  decanoyl CoA, EC 1.3.99.3
   Decanoyl CoA + NAD+ <=> Trans-Dec-2-enoyl-CoA + H+ + NADH  (cytosol)
   Genes: acdA [BSU37170] or mmgC [BSU24150]

24. Acyl-CoA dehydrogenase (hexadecanoyl-CoA)
   NAD+ + Palmitoyl-CoA (n-C16:0CoA) <=> H+ + Trans-Hexadec-2-enoyl-CoA + NADH  (cytosol)
   Genes: mmgC [BSU24150] or acdA [BSU37170]

25. Fatty acid  CoA ligase  Iso C170
   ATP + CoA + Fatty acid (Iso-C17:0) <=> AMP + Iso C170 CoA + Diphosphate  (cytosol)
   Genes: yhfT [BSU10360] or ldeI [BSU18250] or lcfB [BSU10270] or lcfA [BSU28560]

26. Fatty acid  CoA ligase  anteiso C170
   ATP + CoA + Fatty acid (Anteiso-C17:0) <=> AMP + Anteiso C170 CoA + Diphosphate  (cytosol)
   Genes: lcfA [BSU28560] or lcfB [BSU10270] or yhfT [BSU10360] or ldeI [BSU18250]

27. Fatty acid  CoA ligase  anteiso C150
   ATP + CoA + Fatty acid (Anteiso-C15:0) <=> AMP + Anteiso C150 CoA + Diphosphate  (cytosol)
   Genes: lcfA [BSU28560] or ldeI [BSU18250] or yhfT [BSU10360] or lcfB [BSU10270]

28. Fatty acid  CoA ligase  Iso C160
   ATP + CoA + Fatty acid (iso-C16:0) <=> AMP + Iso C160 CoA + Diphosphate  (cytosol)
   Genes: lcfB [BSU10270] or yhfT [BSU10360] or ldeI [BSU18250] or lcfA [BSU28560]

Genes: fadA, plsC, pgsA, pssA, clsB, clsC, clsA, fadN, mmgB, ldeF, fadB, BG12900, psd, ugtP, ldeI, yhfT, lcfA, lcfB, acdA, mmgC, cdsA